SRR9220611.asm1 (Gibbons-Lab/2021_microbiome_course_data): Butanoate metabolism
Organism: an organism or community that the file does not name
14 reactions and 21 genes.
The model file names no subsystems; reactions are grouped by the subsystem or pathway that their identifiers have in BiGG, VMH, KEGG or MetaCyc, so a group may be only a fragment of its pathway.

1. Alcohol dehydrogenase (butanol) NADP depnedent (ALCD4y), EC 1.1.1.-, 1.1.1.1, 1.1.1.188, 1.1.1.2, 1.1.1.21
   Butanol + NADP+ → Butanal + H+ + NADPH  (cytosol)
   Genes: k141_97_74
   KEGG R03545; MetaNetX MNXR95729

2. Butanol synthase (BTS), EC 1.1.1.-
   Butanal + H+ + NADH ⇌ 1-Butanol + NAD+  (cytosol)
   Genes: k141_29_351 or k141_52_144 or k141_57_13 or k141_71_336 or k141_79_31 or k141_97_74
   Rhea 33199, 33200; KEGG R03544; MetaNetX MNXR95728

3. Butanol synthase (NADPH) (BTS_nadph), EC 1.1.1.-, 1.1.1.1, 1.1.1.188, 1.1.1.2, 1.1.1.21
   Butanal + H+ + NADPH → 1-Butanol + NADP+  (cytosol)
   Genes: k141_83_102 or k141_97_74
   KEGG R03545; MetaNetX MNXR95729

4. 3-HYDROXYBUTYRATE-DEHYDROGENASE-RXN (BDH), EC 1.1.1.30
   (R)-3-Hydroxybutanoate + NAD+ ⇌ Acetoacetate + H+ + NADH  (cytosol)
   Genes: k141_105_35
   Rhea 20521, 20522; KEGG R01361; MetaNetX MNXR96232

5. BNOCA
   Butanoyl-CoA + H+ + NADPH → Butanal + CoA + NADP+  (cytosol)
   Genes: k141_97_74

6. Butyryl-coA reductase (NADH) (BTCOARx), EC 1.2.1.10, 1.2.1.57, 1.2.1.87
   Butanoyl-CoA + H+ + NADH → Butanal + CoA + NAD+  (cytosol)
   Genes: k141_97_74
   Rhea 22968, 22969; KEGG R01172; MetaNetX MNXR96320

7. R R  butanediol dehydrogenase (BTDD_RR), EC 1.1.1.4
   R R 2 3 Butanediol + NAD+ ⇌ R Acetoin + H+ + NADH  (cytosol)
   Genes: k141_29_197 or k141_29_390 or k141_79_130 or k141_83_76
   MetaNetX MNXR96327

8. Acetoin dehydrogenase (ACTD), EC 1.1.1.303
   R Acetoin + NAD+ → Diacetyl + H+ + NADH  (cytosol)
   Genes: k141_105_35 or k141_29_351
   Rhea 22900, 22901; KEGG R02855; MetaNetX MNXR95419

9. ACTD_1
   Diacetyl + NADH + H+ → R Acetoin + NAD+  (cytosol)
   Genes: k141_81_67

10. Acetoin dehydrogenase (ACTDa)
   R Acetoin + NADP+ → Diacetyl + H+ + NADPH  (cytosol)
   Genes: k141_105_35 or k141_29_351
   KEGG R02856; MetaNetX MNXR95421

11. SAOR
   Diacetyl + NADH + H+ → S-acetoin + NAD+  (cytosol)
   Genes: k141_81_67

12. AAAN
   Acetaldehyde + Acetyl-CoA + H+ + NADH ⇌ S-acetoin + CoA + NAD+  (cytosol)
   Genes: k141_57_96

13. HCO3 equilibration reaction (HCO3E), EC 4.2.1.1
   CO2 + H2O ⇌ H+ + Bicarbonate  (cytosol)
   Genes: k141_79_298 or k141_85_55 or k141_97_42 (can also be spontaneous)
   Rhea 10748, 10749; KEGG R00132, R10092; MetaNetX MNXR100482

14. HMGL_2
   Hydroxymethylglutaryl CoA → Acetoacetate + Acetyl-CoA  (cytosol)
   Genes: k141_105_171 or k141_51_5 or k141_71_235 or k141_79_212